AGORA2 Bacillus thuringiensis serovar chinensis CT 43: Ubiquinone and other terpenoid-quinone biosynthesis
Organism: Bacillus thuringiensis serovar chinensis CT 43
21 reactions and 11 genes.

1. S-adenosylmethione:2-demthylmenaquinole methyltransferase (menaquinone 8) (AMMQLT8), EC 2.1.1.163
   2-Demethylmenaquinol 8 + S-Adenosyl-L-methionine → S-Adenosyl-L-homocysteine + H+ + Menaquinol 8  (cytosol)
   MetaNetX MNXR710

2. 2-heptaprenyl-1,4-naphthoquinone methyltransferase (EC 2.1.1.163) (PHYQS), EC 2.1.1.-
   S-Adenosyl-L-methionine + Demethylphylloquinone ⇌ S-Adenosyl-L-homocysteine + H+ + phylloquinone  (cytosol)
   Genes: CT43_RS16620 or CT43_RS03060
   MetaNetX MNXR74897

3. Chorismate pyruvate lyase (CHRPL), EC 4.1.3.40
   chorismate → 4-hydroxybenzoate + Pyruvate  (cytosol)
   MetaNetX MNXR1161

4. Hydroxybenzoate octaprenyltransferase (HBZOPT), EC 2.5.1.39
   4-hydroxybenzoate + all-trans-Octaprenyl diphosphate → 3-Octaprenyl-4-hydroxybenzoate + Diphosphate  (cytosol)
   MetaNetX MNXR55621

5. Octaprenyl-hydroxybenzoate decarboxylase (OPHBDC), EC 4.1.1.-
   3-Octaprenyl-4-hydroxybenzoate + H+ → 2-Octaprenylphenol + CO2  (cytosol)
   MetaNetX MNXR3978

6. 2-Octaprenylphenol hydroxylase (anaerobic) (OPHHX3)
   2-Octaprenylphenol + 2 ATP + 3 H2O + NAD+ → 2-Octaprenyl-6-hydroxyphenol + 2 ADP + 3 H+ + NADH + 2 phosphate  (cytosol)
   MetaNetX MNXR3981

7. 2-octaprenyl-6-hydroxyphenol methylase (OHPHM), EC 2.1.1.222, 2.1.1.64
   2-Octaprenyl-6-hydroxyphenol + S-Adenosyl-L-methionine → 2-Octaprenyl-6-methoxyphenol + S-Adenosyl-L-homocysteine + H+  (cytosol)
   MetaNetX MNXR3953

8. 2-octaprenyl-6-methoxyphenol hydroxylase (anaerobic) (OMPHHX3), EC 1.14.13.-
   2-Octaprenyl-6-methoxyphenol + 2 ATP + 3 H2O + NAD+ → 2-Octaprenyl-6-methoxy-1,4-benzoquinol + 2 ADP + 3 H+ + NADH + 2 phosphate  (cytosol)

9. 2-Octaprenyl-6-methoxy-benzoquinol methylase (OMBZLM), EC 2.1.1.201
   2-Octaprenyl-6-methoxy-1,4-benzoquinol + S-Adenosyl-L-methionine → 2-Octaprenyl-3-methyl-6-methoxy- 1,4-benzoquinol + S-Adenosyl-L-homocysteine + H+  (cytosol)
   MetaNetX MNXR69584

10. 2-Octaprenyl-3-methyl-6-methoxy-1,4-benzoquinol hydroxylase (anaerobic) (OMMBLHX3), EC 1.14.13.-
   2-Octaprenyl-3-methyl-6-methoxy- 1,4-benzoquinol + 2 ATP + 3 H2O + NAD+ → 2-Octaprenyl-3-methyl-5-hydroxy-6-methoxy-1,4-benzoquinol + 2 ADP + 3 H+ + NADH + 2 phosphate  (cytosol)
   MetaNetX MNXR69587

11. 3-Dimethylubiquinonol 3-methyltransferase (DMQMT), EC 2.1.1.64
   2-Octaprenyl-3-methyl-5-hydroxy-6-methoxy-1,4-benzoquinol + S-Adenosyl-L-methionine → S-Adenosyl-L-homocysteine + H+ + Ubiquinol-8  (cytosol)
   MetaNetX MNXR1632

12. isochorismate synthase (ICHORS), EC 5.4.99.6
   chorismate ⇌ Isochorismate  (cytosol)
   Genes: 541229.3.5032.peg
   MetaNetX MNXR3070

13. 2-succinyl-5-enolpyruvyl-6-hydroxy-3-cyclohexene-1-carboxylic-acid synthase (SEPHCHS), EC 2.2.1.9
   2-Oxoglutarate + H+ + Isochorismate → 2-Succinyl-5-enolpyruvyl-6-hydroxy-3-cyclohexene-1-carboxylate + CO2  (cytosol)
   Genes: 541229.3.5031.peg
   MetaNetX MNXR57284

14. 2-succinyl-6-hydroxy-2,4-cyclohexadiene-1-carboxylate synthase (SHCHCS3), EC 4.2.99.20
   2-Succinyl-5-enolpyruvyl-6-hydroxy-3-cyclohexene-1-carboxylate → 2-Succinyl-6-hydroxy-2,4-cyclohexadiene-1-carboxylate + Pyruvate  (cytosol)
   Genes: 541229.3.5030.peg
   MetaNetX MNXR57288

15. O-succinylbenzoate-CoA synthase (SUCBZS), EC 4.2.1.-
   2-Succinyl-6-hydroxy-2,4-cyclohexadiene-1-carboxylate → H2O + o-Succinylbenzoate  (cytosol)
   Genes: 541229.3.5027.peg
   MetaNetX MNXR4945

16. o-succinylbenzoate-CoA ligase (SUCBZL), EC 6.2.1.26
   ATP + CoA + o-Succinylbenzoate → AMP + Diphosphate + O-Succinylbenzoyl-CoA  (cytosol)
   Genes: 541229.3.5028.peg
   MetaNetX MNXR4944

17. 1,4-dihydroxy-2-naphthoyl-CoA synthase (DHNAS)
   H+ + O-Succinylbenzoyl-CoA → 1,4-Dihydroxy-2-naphthoyl-CoA + H2O  (cytosol)
   Genes: CT43_RS24560

18. 1,4-dihydroxy-2-naphthoyl-CoA hydrolase (NCOAH)
   1,4-Dihydroxy-2-naphthoyl-CoA + H2O → CoA + 1,4-Dihydroxy-2-naphthoate + H+  (cytosol)
   Genes: 541229.3.5070.peg

19. 1,4-dihydroxy-2-naphthoate octaprenyltransferase (DHNAOT)
   1,4-Dihydroxy-2-naphthoate + all-trans-Octaprenyl diphosphate → 2-Demethylmenaquinone 8 + CO2 + H+ + Diphosphate  (cytosol)
   Genes: 541229.3.5033.peg

20. S-adenosylmethione:2-demthylmenaquinone methyltransferase (menaquinone 8) (AMMQT8)
   2-Demethylmenaquinone 8 + S-Adenosyl-L-methionine → S-Adenosyl-L-homocysteine + H+ + Menaquinone 8  (cytosol)
   Genes: CT43_RS03060 or CT43_RS16620

21. naphthoate synthase (NPHS), EC 4.1.3.36
   O-Succinylbenzoyl-CoA → CoA + 1,4-Dihydroxy-2-naphthoate  (cytosol)
   Genes: 541229.3.5029.peg
   MetaNetX MNXR3857